RNA degradation - Corynebacterium pseudotuberculosis P54B96
KEGG pathway cpp03018
Organism: Corynebacterium pseudotuberculosis P54B96 (Prokaryotes > Bacteria > Actinomycetota > Corynebacterium)
Genes are placed on KEGG's reference pathway by orthology. The organism may not use every step.
Class: Genetic Information Processing > Folding, sorting and degradation

The correct processing, quality control and turnover of cellular RNA molecules are critical to many aspects in the expression of genetic information. In eukaryotes, two major pathways of mRNA decay exist and both pathways are initiated by poly(A) shortening of the mRNA. In the 5' to 3' pathway, this is followed by decapping which then permits the 5' to 3' exonucleolytic degradation of transcripts. In the 3' to 5' pathway, the exosome, a large multisubunit complex, plays a key role. The exosome exists in archaeal cells, too. In bacteria, endoribonuclease E, a key enzyme involved in RNA decay and processing, organizes a protein complex called degradosome. RNase E or R interacts with the phosphate-dependent exoribonuclease polynucleotide phosphorylase, DEAD-box helicases, and additional factors in the RNA-degrading complex.

Genes
  rne (CpP54B96_1614): Ribonuclease E/G family [K08300; EC 3.1.26.12]
  eno (CpP54B96_0725): Enolase [K01689; EC 4.2.1.11]
  pnp (CpP54B96_1290): Polyribonucleotide nucleotidyltransferase [K00962; EC 2.7.7.8]
  deaD1 (CpP54B96_0822): DEAD-box helicase [K05592; EC 5.6.2.7]
  rho (CpP54B96_0848): Transcription termination factor Rho [K03628]
  CpP54B96_1286: Ribonuclease j Rv2752c [K12574; EC 3.1.-.-]
  dnaK (CpP54B96_1929): Chaperone protein DnaK [K04043]
  groEL1 (CpP54B96_1837): Chaperonin GroEL [K04077; EC 5.6.1.7]
  groEL (CpP54B96_0424): Chaperonin [K04077; EC 5.6.1.7]
  pvdS (CpP54B96_0698): Transcriptional regulatory protein PvdS [K22468; EC 2.7.4.34]
  CpP54B96_1834: Polyphosphate kinase 2 [K22468; EC 2.7.4.34]
  cca (CpP54B96_2129): tRNA nucleotidyltransferase [K00970; EC 2.7.7.19]
